De Novo Triacylglycerol Biosynthesis TG(20:0/18:0/19:0) (SMP0026237, PW027112)

Organism: Homo sapiens
Category: Metabolite Pathway / Metabolic

Reactions and transport
1. NADH + Dihydroxyacetone phosphate + Hydrogen Ion => NAD + Glycerol 3-phosphate; catalysed by Glycerol-3-phosphate dehydrogenase [NAD(+)], cytoplasmic (GPD1)
2. Eicosanoyl-CoA + Glycerol 3-phosphate => Coenzyme A + LPA(20:0/0:0); catalysed by Glycerol-3-phosphate acyltransferase 1, mitochondrial (GPAM)
3. LPA(20:0/0:0) + Stearoyl-CoA => Coenzyme A + PA(20:0/18:0); catalysed by 1-acyl-sn-glycerol-3-phosphate acyltransferase alpha (AGPAT1)
4. Water + PA(20:0/18:0) => DG(20:0/18:0/0:0) + Phosphate; catalysed by Phosphatidate phosphatase LPIN1 (LPIN1)
5. DG(20:0/18:0/0:0) + Nonadecanoyl-CoA => Coenzyme A + TG(20:0/18:0/19:0); catalysed by Diacylglycerol O-acyltransferase 1 (DGAT1)

Linked pathways
Glycolysis via Dihydroxyacetone phosphate

Proteins
Glycerol-3-phosphate acyltransferase 1, mitochondrial (GPAM, Q9HCL2); Glycerol-3-phosphate dehydrogenase [NAD(+)], cytoplasmic (GPD1, P21695); 1-acyl-sn-glycerol-3-phosphate acyltransferase alpha (AGPAT1, Q99943); Diacylglycerol O-acyltransferase 1 (DGAT1, O75907); Phosphatidate phosphatase LPIN1 (LPIN1, Q14693)

Metabolites
Coenzyme A; DG(20:0/18:0/0:0); Dihydroxyacetone phosphate; Eicosanoyl-CoA; Glycerol 3-phosphate; Hydrogen Ion; LPA(20:0/0:0); NAD; NADH; Nonadecanoyl-CoA; PA(20:0/18:0); Phosphate; Stearoyl-CoA; TG(20:0/18:0/19:0); Water

Description
A triglyceride (TG, triacylglycerol, TAG, or triacylglyceride) is an ester derived from glycerol and three fatty acids. Triglycerides are the main constituents of body fat in humans and other animals, as well as vegetable fat. They are also present in the blood to enable the bidirectional transference of adipose fat and blood glucose from the liver, and are a major component of human skin oils. (Wikipedia) De novo biosynthesis of triglycerides is also known as the phosphatidic acid pathway, and it is mainly associated with the liver and adipose tissue. All membrane-localized enzymes are coloured dark green in the image. First, dihydroxyacetone phosphate (or glycerone phosphate) from glycolysis is used by the cytosolic enzyme glycerol-3-phosphate dehydrogenase [NAD(+)] to synthesize sn-glycerol 3-phosphate. Second, the mitochondrial outer membrane enzyme glycerol-3-phosphate acyltransferase esterifies an acyl-group to the sn-1 position of sn-glycerol 3-phosphate to form 1-acyl-sn-glycerol 3-phosphate (lysophosphatidic acid or LPA). The next three steps are localized to the endoplasmic reticulum membrane. The enzyme 1-acyl-sn-glycerol-3-phosphate acyltransferase converts LPA into phosphatidic acid (1,2-diacyl-sn-glycerol 3-phosphate) by esterifying an acyl-group to the sn-2 position of the glycerol backbone. Next, magnesium-dependent phosphatidate phosphatase catalyzes the conversion of phosphatidic acid into diacylglycerol. Last, the enzyme diacylglycerol O-acyltransferase synthesizes triacylglycerol from diacylglycerol and a fatty acyl-CoA.

References
PMID 18238778, PMID 21873652, PMID 16214399, PMID 8944226, PMID 24549054, PMID 7772607, PMID 14702039, PMID 17974005